MEint885 (celawson87/reverseEcology): Glycerophospholipid metabolism
Organism: an organism or community that the file does not name
4 reactions and 2 genes.
The model file names no subsystems; reactions are grouped by the subsystem or pathway that their identifiers have in BiGG, VMH, KEGG or MetaCyc, so a group may be only a fragment of its pathway.

- H2O + Glycerophosphoethanolamine => Glycerol-3-phosphate + Aminoethanol in the cytosol. sn-Glycero-3-phosphoethanolamine glycerophosphohydrolase (EC 3.1.4.2, 3.1.4.46), encoded by MEint885_CDS_735.
- NADP + Glycerol-3-phosphate <=> NADPH + H+ + Glycerone-phosphate in the cytosol. sn-Glycerol-3-phosphate:NADP+ 2-oxidoreductase (EC 1.1.1.94), encoded by MEint885_CDS_479.
- NAD + Glycerol-3-phosphate <=> NADH + H+ + Glycerone-phosphate in the cytosol. sn-Glycerol-3-phosphate:NAD+ 2-oxidoreductase (EC 1.1.1.8, 1.1.1.94), encoded by MEint885_CDS_479.
- H2O + Glycerophosphocholine => Glycerol-3-phosphate + Choline in the cytosol. sn-Glycero-3-phosphocholine glycerophosphohydrolase (EC 3.1.4.2, 3.1.4.46), encoded by MEint885_CDS_735.

Genes: MEint885_CDS_735, MEint885_CDS_479